Nicotinate and nicotinamide metabolism in Clostridioides difficile R20291
Subsystem of Clostridium difficile R20291 (csbl/Jenior_CdifficileGENRE_2021), a genome-scale metabolic model of Clostridioides difficile R20291. It holds 4 reactions and 5 genes.
The model file names no subsystems; reactions are grouped by the subsystem or pathway that their identifiers have in BiGG, VMH, KEGG or MetaCyc, so a group may be only a fragment of its pathway.

1. N-Ribosylnicotinamide:orthophosphate ribosyltransferase, EC 2.4.2.1
   Phosphate + N-Ribosylnicotinamide ⇌ H+ + Nicotinamide + Ribose 1-phosphate  (cytosol)
   Genes: 645463.3.peg.1129 or 645463.3.peg.1129

2. ATP:N-ribosylnicotinamide 5'-phosphotransferase, EC 2.7.1.22
   ATP + N-Ribosylnicotinamide → ADP + H+ + Nicotinamide ribonucleotide  (cytosol)
   Genes: 645463.3.peg.1233

3. ATP:nicotinamide-nucleotide adenylyltransferase, EC 2.7.7.1, 2.7.7.18
   ATP + Nicotinamide ribonucleotide → NAD + PPi  (cytosol)
   Genes: 645463.3.peg.2826 or 645463.3.peg.2572

4. ATP:NAD+ 2'-phosphotransferase, EC 2.7.1.23
   ATP + NAD → NADP + ADP + H+  (cytosol)
   Genes: 645463.3.peg.971